One subsystem of 2702.523 (emmamglass/bacterialvaginosis_interactions), a genome-scale metabolic model of Gardnerella vaginalis: 6 reactions and 5 genes.
The model file names no subsystems; reactions are grouped by the subsystem or pathway that their identifiers have in BiGG, VMH, KEGG or MetaCyc, so a group may be only a fragment of its pathway.
Identifiers like gvg:HMPREF0421_20441 are KEGG genes, often of other species, which seem to stand in for this genome's matching genes.

1. 6-Methylthiopurine 5'-Monophosphate Ribonucleotide:Diphosphate Phospho-D-Ribosyltransferase, EC 2.4.2.8
   6-Methylmercaptopurine + PRPP <=> 6-Methylthioinosine-5'-monophosphate + PPi + H+  (cytosol)
   Genes: gvg:HMPREF0421_20441

2. 6-Thioinosine 5'-Monophosphate:Diphosphate Phospho-D-Ribosyltransferase, EC 2.4.2.8
   Mercaptopurine + PRPP <=> 6-Thioinosine 5'-monophosphate + PPi + H+  (cytosol)
   Genes: gvg:HMPREF0421_20441

3. 6-thioinosine 5'-monophosphate:NAD+ oxidoreductase, EC 1.1.1.205
   6-Thioinosine 5'-monophosphate + H2O + NAD <=> 6-Thioxanthine 5'-monophosphate + NADH + H+  (cytosol)
   Genes: gvg:HMPREF0421_20943 or gvh:HMPREF9231_0768

4. 6-Thioxanthine 5'-Monophosphate:L-Glutamine Amido-Ligase (Amp-Forming), EC 6.3.5.2
   H2O + ATP + L-Glutamine + 6-Thioxanthine 5'-monophosphate <=> 6-Thioguanosine monophosphate + PPi + AMP + L-Glutamate + 3 H+  (cytosol)
   Genes: gvh:HMPREF9231_0973

5. 6-Thioguanosine Monophosphate:Diphosphate Phospho-D-Ribosyltransferase, EC 2.4.2.8
   Thioguanine + PRPP <=> 6-Thioguanosine monophosphate + PPi + H+  (cytosol)
   Genes: gvg:HMPREF0421_20441

6. 5-fluorouridine:phosphate alpha-D-ribosyltransferase, EC 2.4.2.3
   5-FU + Ribose 1-phosphate => 5-Fluorouridine + Phosphate  (cytosol)
   Genes: psyt:DSAG12_03462

Subsystem: Drug metabolism - other enzymes